Nucleotide metabolism in Arabidopsis thaliana
Subsystem of Model Exported from COBRA Toolbox (emilpaulitz/PCM), a genome-scale metabolic model of Arabidopsis thaliana. It holds 45 reactions and 49 genes.

1. N6-(1,2-dicarboxyethyl)AMP AMP-lyase (fumarate-forming), EC 4.3.2.2
   adenylo-succinate => Adenosine 5-monophosphate + Fumarate  (chloroplast)

2. ATP:AMP phosphotransferase, EC 2.7.4.3
   Adenosine 5-triphosphate + Adenosine 5-monophosphate <=> 2 Adenosine 5-diphosphate  (chloroplast)
   Genes: CFC21_063240 or CFC21_082229 or CFC21_091468

3. ATP:IDP phosphotransferase, EC 2.7.4.6
   Adenosine 5-triphosphate + H+, proton + IDP <=> Adenosine 5-diphosphate + ITP  (chloroplast)
   Genes: CFC21_009544 or CFC21_064686 or CFC21_076454 or lcl_CM022212.1_prot_KAF6992562.1_5834 or lcl_CM022224.1_prot_KAF7064036.1_1198

4. ATP:UMP phosphotransferase, EC 2.7.4.14, 2.7.4.22
   Adenosine 5-triphosphate + Uridine 5-phosphate <=> Adenosine 5-diphosphate + Uridine diphosphate  (chloroplast)
   Genes: AT3G18680

5. ATP:dTDP phosphotransferase, EC 2.7.4.6
   Adenosine 5-triphosphate + H+, proton + dTDP <=> Adenosine 5-diphosphate + dTTP  (chloroplast)
   Genes: NDPK3 or NDPK2 or AT4G23900

6. ATP:dCDP phosphotransferase, EC 2.7.4.6
   Adenosine 5-triphosphate + H+, proton + dCDP <=> Adenosine 5-diphosphate + dCTP  (chloroplast)
   Genes: NDPK3 or NDPK2 or AT4G23900

7. ATP:dUDP phosphotransferase, EC 2.7.4.6
   Adenosine 5-triphosphate + dUDP <=> Adenosine 5-diphosphate + dUTP  (chloroplast)
   Genes: NDPK3 or NDPK2 or AT4G23900

8. ATP:GMP phosphotransferase, EC 2.7.4.8
   Adenosine 5-triphosphate + GMP <=> Adenosine 5-diphosphate + Guanosine diphosphate + 2 H+, proton  (chloroplast)
   Genes: AT3G06200
   Note: Imported from aragem model, gpr from Uniprot

9. ATP:CMP phosphotransferase, EC 2.7.4.14, 2.7.4.25
   Adenosine 5-triphosphate + Cytidine 5-monophosphate <=> Adenosine 5-diphosphate + CDP  (chloroplast)
   Genes: A0A699GDF5
   Note: Imported from aragem model, gpr from Uniprot

10. 2'-deoxyadenosine 5'-diphosphate:oxidized-thioredoxin 2'-oxidoreductase, EC 1.17.4.1
   Adenosine 5-diphosphate + Thioredoxin => H2O, water + dADP + Thioredoxin disulfide  (chloroplast)
   Note: Evidence and GPR from Uniprot or BRENDA

11. ATP pyrophosphohydrolase, EC 3.1.4.1, 3.6.1.8, 3.6.1.9
   H2O, water + Adenosine 5-triphosphate => Diphosphate, Pyrophosphate + Adenosine 5-monophosphate + H+, proton  (chloroplast)

12. AMP:diphosphate phospho-D-ribosyltransferase, EC 2.4.2.7
   Diphosphate, Pyrophosphate + Adenosine 5-monophosphate <=> 5-Phosphoribosyl 1-pyrophosphate + Adenine  (chloroplast)
   Genes: APT1

13. UMP:diphosphate phospho-alpha-D-ribosyltransferase, EC 2.4.2.9
   Diphosphate, Pyrophosphate + Uridine 5-phosphate <=> Uracil + 5-Phosphoribosyl 1-pyrophosphate  (chloroplast)
   Genes: UPP

14. adenosine 5'-monophosphate phosphohydrolase, EC 3.1.3.5
   H2O, water + Adenosine 5-monophosphate => Orthophosphate + Adenosine  (chloroplast)
   Genes: GRMZM2G044819_T01.CDS or GRMZM2G044819_T02.CDS or GRMZM2G044819_T03.CDS
   Note: Evidence and GPR from Uniprot or BRENDA

15. ATP:adenosine 5'-phosphotransferase, EC 2.7.1.20
   Adenosine 5-triphosphate + Adenosine => Adenosine 5-diphosphate + Adenosine 5-monophosphate + H+, proton  (chloroplast)
   Genes: GRMZM2G144245_T01.CDS or GRMZM2G051842_T01.CDS or GRMZM2G171400_T01.CDS or GRMZM2G473104_T01.CDS or GRMZM2G072091_T01.CDS or GRMZM2G121128_T01.CDS or GRMZM2G051842_T02.CDS
   Note: Evidence and GPR from Uniprot or BRENDA

16. AMP aminohydrolase, EC 3.5.4.17, 3.5.4.6
   H2O, water + Adenosine 5-monophosphate + H+, proton => Ammonia + Inosine 5-Monophosphate  (chloroplast)
   Genes: Potri.006G102000 or Potri.016G119300 or Potri.010G034800
   Note: Evidence and GPR from Uniprot or BRENDA

17. IMP:NAD+ oxidoreductase, EC 1.1.1.205
   H2O, water + NAD+ + H+, proton + Inosine 5-Monophosphate <=> NADH + Xanthosine 5'-phosphate  (chloroplast)
   Genes: GRMZM2G035042_T01.CDS
   Note: Evidence and GPR from Uniprot or BRENDA

18. xanthosine-5'-phosphate:L-glutamine amido-ligase (AMP-forming), EC 6.3.5.2
   H2O, water + Adenosine 5-triphosphate + Glutamine + Xanthosine 5'-phosphate => Diphosphate, Pyrophosphate + Adenosine 5-monophosphate + Glutamate + 2 H+, proton + GMP  (chloroplast)
   Genes: GRMZM2G029573_T02.CDS or GRMZM2G029573_T03.CDS or GRMZM2G029573_T04.CDS or GRMZM2G147450_T03.CDS or GRMZM2G147450_T01.CDS or GRMZM2G147450_T02.CDS or GRMZM2G029573_T01.CDS
   Note: Evidence and GPR from Uniprot or BRENDA

19. ATP:dGDP phosphotransferase, EC 2.7.4.6
   Adenosine 5-triphosphate + H+, proton + dGDP => Adenosine 5-diphosphate + dGTP  (chloroplast)
   Genes: NDPK3 or NDPK2 or AT4G23900

20. ATP:dTMP phosphotransferase, EC 2.7.4.12, 2.7.4.9
   Adenosine 5-triphosphate + H+, proton + dTMP => Adenosine 5-diphosphate + dTDP  (chloroplast)
   Note: Imported from aragem model, gpr from Uniprot

21. ATP:deoxyuridine 5'-phosphotransferase, EC 2.7.1.145, 2.7.1.21
   Adenosine 5-triphosphate + H+, proton + Deoxyuridine => Adenosine 5-diphosphate + dUMP  (chloroplast)
   Note: Imported from aragem model, gpr from Uniprot

22. 5,10-methylenetetrahydrofolate,NADPH:dUMP C-methyltransferase, EC 2.1.1.148
   NADPH + H+, proton + 5,10-Methylenetetrahydrofolate + dUMP => NADP+ + 5,6,7,8-Tetrahydrofolate + dTMP  (chloroplast)
   Genes: GRMZM2G003109_T01.CDS or GRMZM2G161337_T02.CDS or GRMZM2G161337_T01.CDS or GRMZM2G161337_T03.CDS or AC206201.3_FGT004.CDS
   Note: Evidence and GPR from Uniprot or BRENDA

23. 2'-deoxyguanosine 5'-diphosphate:oxidized-thioredoxin 2'-oxidoreductase, EC 1.17.4.1
   Guanosine diphosphate + 3 H+, proton + Thioredoxin => H2O, water + dGDP + Thioredoxin disulfide  (chloroplast)
   Note: Evidence and GPR from Uniprot or BRENDA

24. GTP phosphohydrolase, EC 3.6.1.5, 3.6.5.1, 3.6.5.2, 3.6.5.3
   H2O, water + Guanosine triphosphate => Orthophosphate + Guanosine diphosphate + H+, proton  (chloroplast)
   Genes: OtCpg00250
   Note: Imported from aragem model, gpr from Uniprot

25. 2'-deoxycytidine diphosphate:oxidized-thioredoxin 2'-oxidoreductase, EC 1.17.4.1
   3 H+, proton + CDP + Thioredoxin => H2O, water + dCDP + Thioredoxin disulfide  (chloroplast)
   Note: Evidence and GPR from Uniprot or BRENDA

26. cytidine-5'-monophosphate phosphohydrolase, EC 3.1.3.5, 3.1.3.91
   H2O, water + Cytidine 5-monophosphate => Orthophosphate + Cytidine  (chloroplast)
   Genes: GRMZM2G044819_T01.CDS or GRMZM2G044819_T02.CDS or GRMZM2G044819_T03.CDS
   Note: Evidence and GPR from Uniprot or BRENDA

27. ATP:cytidine 5'-phosphotransferase, EC 2.7.1.213, 2.7.1.48
   Adenosine 5-triphosphate + Cytidine => Adenosine 5-diphosphate + Cytidine 5-monophosphate + H+, proton  (chloroplast)
   Genes: UKL2 or UK/UPRT1
   Note: Imported from aragem model, gpr from Uniprot

28. dUTP nucleotidohydrolase, EC 3.6.1.23
   H2O, water + H+, proton + dUTP => Diphosphate, Pyrophosphate + dUMP  (chloroplast)
   Genes: unknown gene
   Note: Evidence and GPR from Uniprot or BRENDA

29. cytidine aminohydrolase, EC 3.5.4.5
   H2O, water + H+, proton + Cytidine => Ammonia + Uridine  (chloroplast)
   Genes: Potri.006G150600 or Potri.018G066400
   Note: Evidence and GPR from Uniprot or BRENDA

30. ATP:uridine 5'-phosphotransferase, EC 2.7.1.213, 2.7.1.48
   Adenosine 5-triphosphate + Uridine => Adenosine 5-diphosphate + H+, proton + Uridine 5-phosphate  (chloroplast)
   Genes: UKL2 or UK/UPRT1
   Note: Imported from aragem model, gpr from Uniprot

31. UTP:formate 2'-oxidoreductase, EC 1.1.98.6
   Formate + Uridine triphosphate + H+, proton => H2O, water + CO2, carbon dioxide + dUTP  (chloroplast)
   Note: Evidence and GPR from Uniprot or BRENDA

32. uridine 5'-monophosphate phosphohydrolase, EC 3.1.3.5
   H2O, water + Uridine 5-phosphate => Orthophosphate + Uridine  (chloroplast)
   Genes: GRMZM2G044819_T01.CDS or GRMZM2G044819_T02.CDS or GRMZM2G044819_T03.CDS
   Note: Evidence and GPR from Uniprot or BRENDA

33. GTP:uridine 5'-phosphotransferase, EC 2.7.1.48
   Guanosine triphosphate + Uridine => Guanosine diphosphate + H+, proton + Uridine 5-phosphate  (chloroplast)
   Genes: UKL2 or UK/UPRT1
   Note: Imported from aragem model, gpr from Uniprot

34. ATP:guanosine 5'-phosphotransferase, EC 2.7.1.73
   Adenosine 5-triphosphate + H+, proton + Guanosine => Adenosine 5-diphosphate + GMP  (chloroplast)
   Note: Evidence and GPR from Uniprot or BRENDA

35. guanosine 5'-monophosphate phosphohydrolase, EC 3.1.3.5
   H2O, water + GMP => Orthophosphate + 2 H+, proton + Guanosine  (chloroplast)
   Genes: GRMZM2G044819_T01.CDS or GRMZM2G044819_T02.CDS or GRMZM2G044819_T03.CDS
   Note: Evidence and GPR from Uniprot or BRENDA

36. deoxycytidine aminohydrolase, EC 3.5.4.5
   H2O, water + H+, proton + Deoxycytidine => Ammonia + Deoxyuridine  (chloroplast)
   Genes: Potri.006G150600 or Potri.018G066400
   Note: Evidence and GPR from Uniprot or BRENDA

37. dCMP aminohydrolase, EC 3.5.4.12
   H2O, water + H+, proton + dCMP => Ammonia + dUMP  (chloroplast)
   Genes: Potri.012G097800 or Potri.015G096400
   Note: Evidence and GPR from Uniprot or BRENDA

38. ATP:GDP phosphotransferase, EC 2.7.4.6
   Adenosine 5-triphosphate + Guanosine diphosphate => Adenosine 5-diphosphate + Guanosine triphosphate  (chloroplast)
   Genes: CFC21_009544 or CFC21_064686 or CFC21_076454 or lcl_CM022212.1_prot_KAF6992562.1_5834 or lcl_CM022224.1_prot_KAF7064036.1_1198

39. GTP:cytidine 5'-phosphotransferase, EC 2.7.1.48
   Guanosine triphosphate + Cytidine => Guanosine diphosphate + Cytidine 5-monophosphate + H+, proton  (chloroplast)
   Genes: UKL2 or UK/UPRT1
   Note: Imported from aragem model, gpr from Uniprot

40. dCTP aminohydrolase, EC 3.5.4.13
   H2O, water + dCTP => Ammonia + 3 H+, proton + dUTP  (chloroplast)
   Note: Evidence and GPR from Uniprot or BRENDA

41. xanthosine-5'-phosphate:ammonia ligase (AMP-forming), EC 6.3.5.2
   Adenosine 5-triphosphate + Ammonia + Xanthosine 5'-phosphate => Diphosphate, Pyrophosphate + Adenosine 5-monophosphate + 2 H+, proton + GMP  (chloroplast)
   Note: Evidence and GPR from Uniprot or BRENDA

42. ATP:dADP phosphotransferase, EC 2.7.4.6
   Adenosine 5-triphosphate + dADP => Adenosine 5-diphosphate + dATP  (chloroplast)
   Genes: CFC21_009544 or CFC21_064686 or CFC21_076454 or lcl_CM022212.1_prot_KAF6992562.1_5834 or lcl_CM022224.1_prot_KAF7064036.1_1198

43. ATP:CDP phosphotransferase, EC 2.7.4.6
   Adenosine 5-triphosphate + CDP => Adenosine 5-diphosphate + Cytidine triphosphate  (chloroplast)
   Genes: CFC21_009544 or CFC21_064686 or CFC21_076454 or lcl_CM022212.1_prot_KAF6992562.1_5834 or lcl_CM022224.1_prot_KAF7064036.1_1198

44. ATP:UDP phosphotransferase, EC 2.7.4.6
   Adenosine 5-triphosphate + Uridine diphosphate => Adenosine 5-diphosphate + Uridine triphosphate  (chloroplast)
   Genes: CFC21_009544 or CFC21_064686 or CFC21_076454 or lcl_CM022212.1_prot_KAF6992562.1_5834 or lcl_CM022224.1_prot_KAF7064036.1_1198

45. 2'-deoxyuridine 5'-diphosphate:oxidized-thioredoxin 2'-oxidoreductase, EC 1.17.4.1
   Uridine diphosphate + Thioredoxin => H2O, water + dUDP + Thioredoxin disulfide  (chloroplast)
   Note: Evidence and GPR from Uniprot or BRENDA

Genes: CFC21_063240, CFC21_082229, CFC21_091468, CFC21_009544, CFC21_064686, CFC21_076454, lcl_CM022212.1_prot_KAF6992562.1_5834, lcl_CM022224.1_prot_KAF7064036.1_1198, AT3G18680, APT1, OtCpg00250, UKL2, UK/UPRT1, NDPK3, NDPK2, AT4G23900, AT3G06200, A0A699GDF5, UPP, GRMZM2G044819_T01.CDS, GRMZM2G044819_T02.CDS, GRMZM2G044819_T03.CDS, GRMZM2G144245_T01.CDS, GRMZM2G051842_T01.CDS, GRMZM2G171400_T01.CDS, GRMZM2G473104_T01.CDS, GRMZM2G072091_T01.CDS, GRMZM2G121128_T01.CDS, GRMZM2G051842_T02.CDS, GRMZM2G035042_T01.CDS, GRMZM2G029573_T02.CDS, GRMZM2G029573_T03.CDS, GRMZM2G029573_T04.CDS, GRMZM2G147450_T03.CDS, GRMZM2G147450_T01.CDS, GRMZM2G147450_T02.CDS, GRMZM2G029573_T01.CDS, GRMZM2G003109_T01.CDS, GRMZM2G161337_T02.CDS, GRMZM2G161337_T01.CDS, GRMZM2G161337_T03.CDS, AC206201.3_FGT004.CDS, Potri.006G150600, Potri.018G066400, Potri.006G102000, Potri.016G119300, Potri.010G034800, Potri.012G097800, Potri.015G096400